gluconeogenesis III in an organism or community that the file does not name
Subsystem of filtered-Reactions.tbl (DriesClose/Validation-PaRMMoSaHN), a genome-scale metabolic model of an organism or community that the file does not name. It holds 19 reactions and 11 genes.

reaction | equation | compartment | EC | gene rule | PMID
Pyruvate:carbon-dioxide ligase (ADP-forming) | Pyruvate + ATP + H2CO3 -> Phosphate + H+ + ADP + Oxaloacetate | cytosol | 6.4.1.1 | MAHDIM_03765 | -
2-phospho-D-glycerate hydro-lyase (phosphoenolpyruvate-forming) | 2-Phospho-D-glycerate <-> H2O + Phosphoenolpyruvate | cytosol | 4.2.1.11 | MAHDIM_02005 or MAHDIM_03710 | -
D-Fructose-1,6-bisphosphate 1-phosphohydrolase | H2O + D-fructose-1,6-bisphosphate -> Phosphate + D-fructose-6-phosphate | cytosol | 3.1.3.11 | MAHDIM_01905 | -
D-glucose-6-phosphate aldose-ketose-isomerase | D-glucose-6-phosphate <-> D-fructose-6-phosphate | cytosol | 5.3.1.9 | MAHDIM_12300 | -
beta-D-Glucose 6-phosphate ketol-isomerase | beta-D-Glucose 6-phosphate <-> D-fructose-6-phosphate | cytosol | 5.3.1.9 | MAHDIM_12300 | -
D-fructose-1,6-bisphosphate D-glyceraldehyde-3-phosphate-lyase (glycerone-phosphate-forming) | D-fructose-1,6-bisphosphate <-> Glycerone-phosphate + Glyceraldehyde3-phosphate | cytosol | 4.1.2.13, 4.1.2.7 | MAHDIM_11065 | -
D-glyceraldehyde-3-phosphate aldose-ketose-isomerase | Glyceraldehyde3-phosphate <-> Glycerone-phosphate | cytosol | 5.3.1.1 | MAHDIM_06465 | -
Sedoheptulose 1,7-bisphosphate D-glyceraldehyde-3-phosphate-lyase | Sedoheptulose 1,7-bisphosphate <-> Glycerone-phosphate + D-Erythrose4-phosphate | cytosol | 4.1.2.13, 4.1.2.7 | MAHDIM_11065 | -
D-Fructose 1-phosphate D-glyceraldehyde-3-phosphate-lyase | D-fructose-1-phosphate <-> Glycerone-phosphate + D-Glyceraldehyde | cytosol | 4.1.2.13, 4.1.2.7 | MAHDIM_11065 | -
beta-D-fructose-1,6-bisphosphate D-glyceraldehyde-3-phosphate-lyase (glycerone-phosphate-forming) | 1,6-di-O-phosphonato-beta-D-fructofuranose <-> Glycerone-phosphate + Glyceraldehyde3-phosphate | cytosol | 4.1.2.13, 4.1.2.7 | MAHDIM_11065 | -
D-Glyceraldehyde-3-phosphate:NAD+ oxidoreductase(phosphorylating) | Phosphate + NAD + Glyceraldehyde3-phosphate <-> H+ + NADH + 1,3-Bisphospho-D-glycerate | cytosol | 1.2.1.12 | MAHDIM_03160 or MAHDIM_12715 | -
ATP:3-phospho-D-glycerate 1-phosphotransferase | ATP + 3-Phosphoglycerate <-> ADP + 1,3-Bisphospho-D-glycerate | cytosol | 2.7.2.3 | MAHDIM_01840 | -
2,3-bisphospho-D-glycerate 2-phosphohydrolase | H2O + DPG -> Phosphate + 2 H+ + 3-Phosphoglycerate | cytosol | 5.4.2.11, 3.1.3.13 | MAHDIM_02330 | -
2-Phospho-D-glycerate 2,3-phosphomutase | 2-Phospho-D-glycerate <-> 3-Phosphoglycerate | cytosol | 5.4.2.11, 3.1.3.13 | MAHDIM_02330 | -
alpha-D-Glucose 6-phosphate ketol-isomerase | D-glucose-6-phosphate <-> beta-D-Glucose 6-phosphate | cytosol | 5.3.1.9 | MAHDIM_12300 | -
3-Phospho-D-erythronate hydro-lyase | 3-Phospho-D-erythronate <-> H2O + Phosphoenol-4-deoxy-3-tetrulosonate | cytosol | 4.2.1.11 | MAHDIM_02005 or MAHDIM_03710 | -
alpha-D-Glucose 6-phosphate ketol-isomerase | 6-O-phosphonato-alpha-D-glucopyranose <-> 6-O-phosphonato-beta-D-fructofuranose | cytosol | 5.3.1.9 | MAHDIM_12300 | -
beta-D-Fructose 1,6-bisphosphate 1-phosphohydrolase | H2O + 1,6-di-O-phosphonato-beta-D-fructofuranose -> Phosphate + 6-O-phosphonato-beta-D-fructofuranose | cytosol | 3.1.3.11 | MAHDIM_01905 | -
Fructose-bisphosphatase | H2O + 1,6-di-O-phosphonato-beta-D-fructofuranose -> Phosphate + D-fructose-6-phosphate | cytosol | 3.1.3.11 | MAHDIM_01905 | -

Genes: MAHDIM_03765, MAHDIM_02005, MAHDIM_03710, MAHDIM_01905, MAHDIM_12300, MAHDIM_06465, MAHDIM_03160, MAHDIM_12715, MAHDIM_11065, MAHDIM_01840, MAHDIM_02330